Path2Models BMID000000140838: Methane metabolism
Organism: Coprothermobacter proteolyticus (strain ATCC 35245 / DSM 5265 / BT)
20 reactions and 48 genes.
The model assigns no subsystems; reactions are grouped by the KEGG pathway of their KEGG reaction, so a group may be only a fragment of its pathway. Arrows are two-way because the pipeline did not curate directions.

1. D-fructose-1,6-bisphosphate D-glyceraldehyde-3-phosphate-lyase (glycerone-phosphate-forming) (MNXR2184_i), EC 4.1.2.13
   D-fructofuranose 1,6-bisphosphate(4-) <-> D-glyceraldehyde 3-phosphate + glycerone phosphate  (intracellular)
   Genes: COPRO5265_0247 or MetaCyc_GH7M_244_MONOMER

2. ATP:D-fructose-6-phosphate 1-phosphotransferase (MNXR39694_i), EC 2.7.1.11
   H(+) + D-fructofuranose 1,6-bisphosphate(4-) + ADP <-> ATP + beta-D-fructofuranose 6-phosphate(2-)  (intracellular)
   Genes: COPRO5265_0668 or COPRO5265_0860 or COPRO5265_0862 or MetaCyc_GH7M_661_MONOMER or MetaCyc_GH7M_853_MONOMER or MetaCyc_GH7M_854_MONOMER

3. D-Fructose-1,6-bisphosphate 1-phosphohydrolase (MNXR39683_i), EC 3.1.3.11
   H2O + D-fructofuranose 1,6-bisphosphate(4-) <-> beta-D-fructofuranose 6-phosphate(2-) + phosphate  (intracellular)
   Genes: COPRO5265_0668 or COPRO5265_0860 or COPRO5265_0862 or MetaCyc_GH7M_230_MONOMER

4. ATP:acetate phosphotransferase (MNXR390_i), EC 2.7.2.1, 2.7.2.15
   acetyl phosphate(2-) + ADP <-> acetate + ATP  (intracellular)
   Genes: COPRO5265_0498 or MetaCyc_GH7M_493_MONOMER

5. Acetate:CoA ligase (AMP-forming) (MNXR453_i), EC 6.2.1.1
   diphosphate(3-) + AMP + acetyl-CoA(4-) <-> CoA + acetate + ATP  (intracellular)

6. (R)-2-phospho-3-sulfolactate phosphohydrolase (MNXR4481_i), EC 3.1.3.71
   (2R)-2-O-phosphonato-3-sulfonatolactate(4-) + H2O <-> (R)-3-sulfolactate + phosphate  (intracellular)
   Genes: COPRO5265_1243 or MetaCyc_GH7M_1232_MONOMER

7. phosphate:oxaloacetate carboxy-lyase (adding phosphate;phosphoenolpyruvate-forming) (MNXR4381_i), EC 4.1.1.31
   H(+) + oxaloacetate + phosphate <-> CO(2) + H2O + phosphoenolpyruvate  (intracellular)
   Genes: COPRO5265_0282

8. pyruvate:ferredoxin 2-oxidoreductase (CoA-acetylating) (MNXR56605_i), EC 1.2.7.-, 1.2.7.1
   H(+) + CO(2) + reduced ferredoxin + acetyl-CoA(4-) <-> CoA + oxidized ferredoxin + pyruvate  (intracellular)
   Genes: COPRO5265_1196 or COPRO5265_1197 or COPRO5265_1198 or COPRO5265_1199 or COPRO5265_0848 or COPRO5265_0849 or COPRO5265_0853 or COPRO5265_1188 or COPRO5265_1368 or COPRO5265_1370 or COPRO5265_1371 or COPRO5265_1565 or MetaCyc_GH7M_1186_MONOMER or MetaCyc_GH7M_1187_MONOMER or MetaCyc_GH7M_1188_MONOMER or MetaCyc_GH7M_1189_MONOMER

9. ATP:pyruvate,water phosphotransferase (MNXR4414_i), EC 2.7.9.2
   H2O + pyruvate + ATP <-> 2 H(+) + AMP + phosphoenolpyruvate + phosphate  (intracellular)
   Genes: COPRO5265_0870

10. 2-phospho-D-glycerate hydro-lyase (phosphoenolpyruvate-forming) (MNXR1898_i), EC 4.2.1.11
   H2O + phosphoenolpyruvate <-> 2-phospho-D-glycerate  (intracellular)
   Genes: COPRO5265_1076 or MetaCyc_GH7M_1067_MONOMER

11. 2-Phospho-D-glycerate 2,3-phosphomutase (MNXR4195_i), EC 5.4.2.1, 5.4.2.4
   3-phospho-D-glycerate <-> 2-phospho-D-glycerate  (intracellular)
   Genes: COPRO5265_0439 or COPRO5265_1322 or COPRO5265_1323 or MetaCyc_GH7M_1310_MONOMER or MetaCyc_GH7M_434_MONOMER or MetaCyc_GH7M_1311_MONOMER

12. Formate:NAD+ oxidoreductase (MNXR2200_i), EC 1.2.1.2
   formate + NAD(+) <-> NADH(2-) + CO(2)  (intracellular)

13. (S)-malate:NAD+ oxidoreductase (MNXR3464_i), EC 1.1.1.299, 1.1.1.37, 1.1.1.38
   H(+) + NADH(2-) + oxaloacetate <-> NAD(+) + (S)-malate  (intracellular)
   Genes: MetaCyc_GH7M_577_MONOMER

14. 3-Phospho-D-glycerate:NAD+ 2-oxidoreductase (MNXR4184_i), EC 1.1.1.95
   H(+) + NADH(2-) + 3-phospho-hydroxypyruvate <-> 3-phospho-D-glycerate + NAD(+)  (intracellular)
   Genes: MetaCyc_GH7M_956_MONOMER

15. acetyl-CoA:phosphate acetyltransferase (MNXR4502_i), EC 2.3.1.8
   CoA + acetyl phosphate(2-) <-> acetyl-CoA(4-) + phosphate  (intracellular)
   Genes: MetaCyc_GH7M_1299_MONOMER

16. O-phospho-L-serine phosphohydrolase (MNXR4486_i), EC 3.1.3.2, 3.1.3.26, 3.1.3.3, 3.1.3.8
   H2O + O-phospho-L-serine <-> L-serine + phosphate  (intracellular)

17. 5,10-Methylenetetrahydrofolate:glycine hydroxymethyltransferase (MNXR2619_i), EC 2.1.2.1
   (6R)-5,10-methylenetetrahydrofolate + H2O + glycine <-> L-serine + (6S)-5,6,7,8-tetrahydrofolate  (intracellular)
   Genes: COPRO5265_0715 or COPRO5265_1071 or MetaCyc_GH7M_158_MONOMER or MetaCyc_GH7M_708_MONOMER

18. 5,10-methylenetetrahydromethanopterin:glycine hydroxymethyltransferase (MNXR18595_i), EC 2.1.2.-, 2.1.2.1
   H2O + glycine + 5,10-methylenetetrahydromethanopterin(3-) <-> L-serine + 5,6,7,8-tetrahydromethanopterin(3-)  (intracellular)
   Genes: COPRO5265_0715

19. L-Serine:glyoxylate aminotransferase (MNXR5465_i), EC 2.6.1.45
   L-serine + glyoxylate <-> glycine + 3-hydroxypyruvate  (intracellular)
   Genes: COPRO5265_0715 or MetaCyc_GH7M_840_MONOMER

20. 3-Phosphoserine:2-oxoglutarate aminotransferase (MNXR32268_i), EC 2.6.1.52
   2-oxoglutarate + O-phospho-L-serine <-> 3-phospho-hydroxypyruvate + L-glutamate  (intracellular)
   Genes: MetaCyc_GH7M_1340_MONOMER

Genes: COPRO5265_0247, MetaCyc_GH7M_244_MONOMER, COPRO5265_1076, MetaCyc_GH7M_1067_MONOMER, COPRO5265_0439, COPRO5265_1322, COPRO5265_1323, MetaCyc_GH7M_1310_MONOMER, MetaCyc_GH7M_434_MONOMER, MetaCyc_GH7M_1311_MONOMER, COPRO5265_0668, COPRO5265_0860, COPRO5265_0862, MetaCyc_GH7M_661_MONOMER, MetaCyc_GH7M_853_MONOMER, MetaCyc_GH7M_854_MONOMER, COPRO5265_1196, COPRO5265_1197, COPRO5265_1198, COPRO5265_1199, COPRO5265_0848, COPRO5265_0849, COPRO5265_0853, COPRO5265_1188, COPRO5265_1368, COPRO5265_1370, COPRO5265_1371, COPRO5265_1565, MetaCyc_GH7M_1186_MONOMER, MetaCyc_GH7M_1187_MONOMER, MetaCyc_GH7M_1188_MONOMER, MetaCyc_GH7M_1189_MONOMER, COPRO5265_0715, COPRO5265_1071, MetaCyc_GH7M_158_MONOMER, MetaCyc_GH7M_708_MONOMER, COPRO5265_0498, MetaCyc_GH7M_493_MONOMER, COPRO5265_1243, MetaCyc_GH7M_1232_MONOMER, COPRO5265_0282, COPRO5265_0870, MetaCyc_GH7M_230_MONOMER, MetaCyc_GH7M_840_MONOMER, MetaCyc_GH7M_577_MONOMER, MetaCyc_GH7M_1299_MONOMER, MetaCyc_GH7M_1340_MONOMER, MetaCyc_GH7M_956_MONOMER